Cardiolipin Biosynthesis CL(18:2(9Z,12Z)/18:2(9Z,12Z)/16:0/22:5(4Z,7Z,10Z,13Z,16Z)) (SMP0657530)

Organism: Rattus norvegicus
Category: Metabolite Pathway / Metabolic
Propagated by homology from SMP0217

Summary:
Cardiolipin (CL) is an important component of the inner mitochondrial membrane where it constitutes about 20% of the total lipid composition. It is essential for the optimal function of numerous enzymes that are involved in mitochondrial energy metabolism (Wikipedia). Cardiolipin biosynthesis occurs mainly in the mitochondria, but there also exists an alternative synthesis route for CDP-diacylglycerol that takes place in the endoplasmic reticulum. This second route may supplement this pathway. All membrane-localized enzymes are coloured dark green in the image. First, dihydroxyacetone phosphate (or glycerone phosphate) from glycolysis is used by the cytosolic enzyme glycerol-3-phosphate dehydrogenase [NAD(+)] to synthesize sn-glycerol 3-phosphate. Second, the mitochondrial outer membrane enzyme glycerol-3-phosphate acyltransferase esterifies an acyl-group to the sn-1 position of sn-glycerol 3-phosphate to form 1-acyl-sn-glycerol 3-phosphate (lysophosphatidic acid or LPA). Third, the enzyme 1-acyl-sn-glycerol-3-phosphate acyltransferase converts LPA into phosphatidic acid (PA or 1,2-diacyl-sn-glycerol 3-phosphate) by esterifying an acyl-group to the sn-2 position of the glycerol backbone. PA is then transferred to the inner mitochondrial membrane to continue cardiolipin synthesis. Fourth, magnesium-dependent phosphatidate cytidylyltransferase catalyzes the conversion of PA into CDP-diacylglycerol. Fifth, CDP-diacylglycerol--glycerol-3-phosphate 3-phosphatidyltransferase synthesizes phosphatidylglycerophosphate (PGP). Sixth, phosphatidylglycerophosphatase and protein-tyrosine phosphatase dephosphorylates PGP to form phosphatidylglycerol (PG). Last, cardiolipin synthase catalyzes the synthesis of cardiolipin by transferring a phosphatidyl group from a second CDP-diacylglycerol to PG. It requires a divalent metal cation cofactor.

References:
PMID 15057822, PMID 22673903, PMID 15489334, PMID 15632090